One subsystem of 2702.105 (emmamglass/bacterialvaginosis_interactions), a genome-scale metabolic model of Gardnerella vaginalis: 3 reactions and 3 genes.
The model file names no subsystems; reactions are grouped by the subsystem or pathway that their identifiers have in BiGG, VMH, KEGG or MetaCyc, so a group may be only a fragment of its pathway.
The model names genes by KEGG entries, such as gvg:HMPREF0421_20056. These are probably homologs, not this organism's own genes.

1. Fructose-Bisphosphate Aldolase, Putative, EC 4.1.2.13
   Glycerone-phosphate + Glyceraldehyde3-phosphate ⇌ D-fructose-1,6-bisphosphate  (cytosol)
   Genes: gvg:HMPREF0421_20056

2. carbon-monoxide,water:ferredoxin oxidoreductase, EC 1.2.7.4
   CO2 + 3 H+ + Reducedferredoxin ⇌ CO + H2O + Oxidizedferredoxin  (cytosol)
   Genes: cthm:CFE_0172

3. D-Arabino-Hex-3-Ulose-6-Phosphate Isomerase, EC 5.3.1.27
   D-arabino-6-Phospho-hex-3-ulose ⇌ D-fructose-6-phosphate  (cytosol)
   Genes: gvg:HMPREF0421_21239

Subsystem: Methane metabolism